Alanine, aspartate and glutamate metabolism - Chlamydia trachomatis F/11-96
KEGG pathway ctch00250
Organism: Chlamydia trachomatis F/11-96 (Prokaryotes > Bacteria > Chlamydiota > Chlamydia)
Genes are placed on KEGG's reference pathway by orthology. The organism may not use every step.
Class: Metabolism > Amino acid metabolism

Reactions:
  L-Glutamine => D-Glucosamine 6-phosphate. L-Glutamine + D-Fructose 6-phosphate <=> L-Glutamate + D-Glucosamine 6-phosphate (R00768, EC 2.6.1.16). Catalysed by glutamine---fructose-6-phosphate transaminase (isomerizing): O173_04570.
  L-Aspartate <=> Oxaloacetate. L-Aspartate + 2-Oxoglutarate <=> Oxaloacetate + L-Glutamate (R00355, EC 2.6.1.1). Catalysed by aspartate aminotransferase: O173_03510.
